coenzyme A biosynthesis III (archaea) in an organism or community that the file does not name
Subsystem of Mada106 (Talon-Jost/SynCom), a genome-scale metabolic model of an organism or community that the file does not name. It holds 4 reactions and 1 gene.

1. (R)-4'-Phosphopantothenate:L-cysteine ligase (rxn09177_c0), EC 6.3.2.5
   CTP + L-Cysteine + 4-phosphopantothenate => PPi + 2 H+ + CMP + (R)-4'-Phosphopantothenoyl-L-cysteine  (cytosol)
   Genes: gnl_DSMZ_unitig_0_quiver_consensus_1773495_1772338
   KEGG R04231; MetaNetX MNXR103119

2. N-[(R)-4'-Phosphopantothenoyl]-L-cysteine carboxy-lyase (rxn02341_c0), EC 4.1.1.36
   H+ + (R)-4'-Phosphopantothenoyl-L-cysteine => CO2 + Phosphopantetheine  (cytosol)
   Genes: gnl_DSMZ_unitig_0_quiver_consensus_1773495_1772338
   KEGG R03269; MetaNetX MNXR103098

3. ATP:pantetheine-4'-phosphate adenylyltransferase (rxn02175_c0), EC 2.7.7.3
   ATP + Phosphopantetheine <=> PPi + Dephospho-CoA  (cytosol)
   KEGG R03035; MetaNetX MNXR95892

4. (R)-4'-Phosphopantothenate:L-cysteine ligase (rxn12512_c0), EC 6.3.2.5
   ATP + L-Cysteine + 4-phosphopantothenate => PPi + 2 H+ + AMP + (R)-4'-Phosphopantothenoyl-L-cysteine  (cytosol)
   Genes: gnl_DSMZ_unitig_0_quiver_consensus_1773495_1772338
   KEGG R04230; MetaNetX MNXR103120